One subsystem of AGORA2 Escherichia coli DEC4D, a genome-scale metabolic model of Escherichia coli DEC4D, version 2.01: 1124 reactions (part 4 of 5).

673. beta-glucuronidase reaction product export Isosorbide 5-Mononitrate, periplasmatic
   Isosorbide 5-Mononitrate [cytosol] => Isosorbide 5-Mononitrate [periplasm]

674. Isosorbide 5-Mononitrate  diffusion extracellular to periplasm
   Isosorbide 5-Mononitrate [extracellular space] <=> Isosorbide 5-Mononitrate [periplasm]

675. Ketoprofen Glucuronide diffusion extracellular to periplasm
   Ketoprofen Glucuronide [extracellular space] <=> Ketoprofen Glucuronide [periplasm]

676. Glucuronate transport in via proton symport Ketoprofen Glucuronide, periplasmatic
   H+ [periplasm] + Ketoprofen Glucuronide [periplasm] => H+ [cytosol] + Ketoprofen Glucuronide [cytosol]

677. beta-glucuronidase reaction product export Ketoprofen (2-(3-Benzoylphenyl)Propionic Acid), periplasmatic
   Ketoprofen (2-(3-Benzoylphenyl)Propionic Acid) [cytosol] => Ketoprofen (2-(3-Benzoylphenyl)Propionic Acid) [periplasm]

678. Ketoprofen (2-(3-Benzoylphenyl)Propionic Acid) diffusion extracellular to periplasm
   Ketoprofen (2-(3-Benzoylphenyl)Propionic Acid) [extracellular space] <=> Ketoprofen (2-(3-Benzoylphenyl)Propionic Acid) [periplasm]

679. potassium diffusion extracellular to periplasm
   potassium [extracellular space] <=> potassium [periplasm]

680. potassium transport via uniport reversible (facilitated diffusion), periplasmatic
   potassium [periplasm] <=> potassium [cytosol]

681. potassium proton antiporter irreversible, periplasmatic
   H+ [periplasm] + potassium [cytosol] => H+ [cytosol] + potassium [periplasm]

682. Lactulose diffusion extracellular to periplasm
   Lactulose [extracellular space] <=> Lactulose [periplasm]

683. Lactulose transport via proton symport, periplasmatic
   H+ [periplasm] + Lactulose [periplasm] <=> H+ [cytosol] + Lactulose [cytosol]

684. D-lactate diffusion extracellular to periplasm
   D-lactate [extracellular space] <=> D-lactate [periplasm]

685. D-Lactate Transport via Proton Symport, periplasmatic
   H+ [periplasm] + D-lactate [periplasm] <=> H+ [cytosol] + D-lactate [cytosol]

686. L-lactate diffusion extracellular to periplasm
   L-lactate [extracellular space] <=> L-lactate [periplasm]

687. L-Lactate Reversible Transport via Proton Symport, periplasmatic
   H+ [periplasm] + L-lactate [periplasm] <=> H+ [cytosol] + L-lactate [cytosol]

688. Lactose diffusion extracellular to periplasm
   Lactose [extracellular space] <=> Lactose [periplasm]

689. lactose transport via ABC system (import), periplasmatic
   ATP [cytosol] + H2O [cytosol] + Lactose [periplasm] => ADP [cytosol] + H+ [cytosol] + Lactose [cytosol] + phosphate [cytosol]

690. Lactose transport via proton symport, periplasmatic
   H+ [periplasm] + Lactose [periplasm] <=> H+ [cytosol] + Lactose [cytosol]

691. L-cysteate(1-) diffusion extracellular to periplasm
   L-cysteate(1-) [extracellular space] <=> L-cysteate(1-) [periplasm]

692. L-cysteate transport via ABC system, periplasmatic
   L-cysteate(1-) [periplasm] + ATP [cytosol] + H2O [cytosol] => L-cysteate(1-) [cytosol] + ADP [cytosol] + H+ [cytosol] + phosphate [cytosol]

693. L-leucine diffusion extracellular to periplasm
   L-leucine [extracellular space] <=> L-leucine [periplasm]

694. L-leucine transport via ABC system, periplasmatic
   ATP [cytosol] + H2O [cytosol] + L-leucine [periplasm] => ADP [cytosol] + H+ [cytosol] + L-leucine [cytosol] + phosphate [cytosol]

695. L-leucine reversible transport via proton symport, periplasmatic
   H+ [periplasm] + L-leucine [periplasm] <=> H+ [cytosol] + L-leucine [cytosol]

696. beta-glucuronidase reaction product export Losartan-E3174/ losartan-M6, periplasmatic
   Losartan-E3174/ losartan-M6 [cytosol] => Losartan-E3174/ losartan-M6 [periplasm]

697. Losartan-E3174/ losartan-M6 diffusion extracellular to periplasm
   Losartan-E3174/ losartan-M6 [extracellular space] <=> Losartan-E3174/ losartan-M6 [periplasm]

698. Losartan-N1-glucuronide diffusion extracellular to periplasm
   Losartan-N1-glucuronide [extracellular space] <=> Losartan-N1-glucuronide [periplasm]

699. Glucuronate transport in via proton symport Losartan-N1-glucuronide, periplasmatic
   H+ [periplasm] + Losartan-N1-glucuronide [periplasm] => H+ [cytosol] + Losartan-N1-glucuronide [cytosol]

700. Losartan-M4 (glucuronide derivative) diffusion extracellular to periplasm
   Losartan-M4 (glucuronide derivative) [extracellular space] <=> Losartan-M4 (glucuronide derivative) [periplasm]

701. Glucuronate transport in via proton symport Losartan-M4 (glucuronide derivative), periplasmatic
   H+ [periplasm] + Losartan-M4 (glucuronide derivative) [periplasm] => H+ [cytosol] + Losartan-M4 (glucuronide derivative) [cytosol]

702. Losartan-N2-glucuronide / Losartan-M7 diffusion extracellular to periplasm
   Losartan-N2-glucuronide / Losartan-M7 [extracellular space] <=> Losartan-N2-glucuronide / Losartan-M7 [periplasm]

703. Glucuronate transport in via proton symport Losartan-N2-glucuronide / Losartan-M7, periplasmatic
   H+ [periplasm] + Losartan-N2-glucuronide / Losartan-M7 [periplasm] => H+ [cytosol] + Losartan-N2-glucuronide / Losartan-M7 [cytosol]

704. beta-glucuronidase reaction product export Losartan, periplasmatic
   Losartan [cytosol] => Losartan [periplasm]

705. Losartan diffusion extracellular to periplasm
   Losartan [extracellular space] <=> Losartan [periplasm]

706. Glycodeoxycholic Acid diffusion extracellular to periplasm
   Glycodeoxycholic Acid [extracellular space] <=> Glycodeoxycholic Acid [periplasm]

707. Maltohexaose diffusion extracellular to periplasm
   Maltohexaose [extracellular space] <=> Maltohexaose [periplasm]

708. maltohexaose transport via ABC system, periplasmatic
   ATP [cytosol] + H2O [cytosol] + Maltohexaose [periplasm] => ADP [cytosol] + H+ [cytosol] + Maltohexaose [cytosol] + phosphate [cytosol]

709. maltotriose diffusion extracellular to periplasm
   maltotriose [extracellular space] <=> maltotriose [periplasm]

710. Maltotriose transport via ABC system, periplasmatic, EC 3.6.3
   ATP [cytosol] + H2O [cytosol] + maltotriose [periplasm] => ADP [cytosol] + H+ [cytosol] + maltotriose [cytosol] + phosphate [cytosol]

711. Maltose diffusion extracellular to periplasm
   Maltose [extracellular space] <=> Maltose [periplasm]

712. maltose transport via ABC system, periplasmatic, EC 3.6.3.19
   ATP [cytosol] + H2O [cytosol] + Maltose [periplasm] => ADP [cytosol] + H+ [cytosol] + Maltose [cytosol] + phosphate [cytosol]

713. maltose transport via PEP:Pyr PTS, periplasmatic
   Maltose [periplasm] + Phosphoenolpyruvate [cytosol] => Maltose 6-phosphate [cytosol] + Pyruvate [cytosol]

714. (S)-malate(2-) diffusion extracellular to periplasm
   L-malate [extracellular space] <=> L-malate [periplasm]

715. Malate transport via proton symport (2 H), periplasmatic
   2 H+ [periplasm] + L-malate [periplasm] => 2 H+ [cytosol] + L-malate [cytosol]

716. L-malate reversible transport via proton symport, periplasmatic
   H+ [periplasm] + L-malate [periplasm] <=> H+ [cytosol] + L-malate [cytosol]

717. D-Mannose 6-phosphate diffusion extracellular to periplasm
   D-Mannose 6-phosphate [extracellular space] <=> D-Mannose 6-phosphate [periplasm]

718. Mannose-6-phosphate transport via phosphate antiport, periplasmatic
   D-Mannose 6-phosphate [periplasm] + 2 phosphate [cytosol] => D-Mannose 6-phosphate [cytosol] + 2 phosphate [periplasm]

719. mannotriose (beta-1,4) diffusion extracellular to periplasm
   mannotriose (beta-1,4) [extracellular space] <=> mannotriose (beta-1,4) [periplasm]

720. mannotriose transport via ABC transporter, periplasmatic
   ATP [cytosol] + H2O [cytosol] + mannotriose (beta-1,4) [periplasm] => ADP [cytosol] + H+ [cytosol] + mannotriose (beta-1,4) [cytosol] + phosphate [cytosol]

721. D-Mannose diffusion extracellular to periplasm
   D-Mannose [extracellular space] <=> D-Mannose [periplasm]

722. mannose transport via ABC transporter, periplasmatic
   ATP [cytosol] + H2O [cytosol] + D-Mannose [periplasm] => ADP [cytosol] + H+ [cytosol] + D-Mannose [cytosol] + phosphate [cytosol]

723. D-mannose transport via PEP:Pyr PTS, periplasmatic
   D-Mannose [periplasm] + Phosphoenolpyruvate [cytosol] => D-Mannose 6-phosphate [cytosol] + Pyruvate [cytosol]

724. Midazolam-Glucuronide diffusion extracellular to periplasm
   Midazolam-Glucuronide [extracellular space] <=> Midazolam-Glucuronide [periplasm]

725. Glucuronate transport in via proton symport Midazolam-glucuronide, periplasmatic
   H+ [periplasm] + Midazolam-Glucuronide [periplasm] => H+ [cytosol] + Midazolam-Glucuronide [cytosol]

726. Midazolam Glucuronide diffusion extracellular to periplasm
   Midazolam Glucuronide [extracellular space] <=> Midazolam Glucuronide [periplasm]

727. Glucuronate transport in via proton symport Midazolam Glucuronide, periplasmatic
   H+ [periplasm] + Midazolam Glucuronide [periplasm] => H+ [cytosol] + Midazolam Glucuronide [cytosol]

728. beta-glucuronidase reaction product export Midazolam, periplasmatic
   Midazolam [cytosol] => Midazolam [periplasm]

729. Midazolam diffusion extracellular to periplasm
   Midazolam [extracellular space] <=> Midazolam [periplasm]

730. Melibiose diffusion extracellular to periplasm
   Melibiose [extracellular space] <=> Melibiose [periplasm]

731. Melibiose transport in via symport, reversible, periplasmatic
   H+ [periplasm] + Melibiose [periplasm] <=> H+ [cytosol] + Melibiose [cytosol]

732. methanol diffusion extracellular to periplasm
   methanol [extracellular space] <=> methanol [periplasm]

733. L-methionyl-L-alanine diffusion extracellular to periplasm
   L-methionyl-L-alanine [extracellular space] <=> L-methionyl-L-alanine [periplasm]

734. L-methionyl-L-alanine transport via ABC system, periplasmatic
   ATP [cytosol] + H2O [cytosol] + L-methionyl-L-alanine [periplasm] => ADP [cytosol] + H+ [cytosol] + L-methionyl-L-alanine [cytosol] + phosphate [cytosol]

735. L-methionine-R-sulfoxide diffusion extracellular to periplasm
   L-methionine-R-sulfoxide [extracellular space] <=> L-methionine-R-sulfoxide [periplasm]

736. L-methionine R-oxide transport via ABC system, periplasmatic
   ATP [cytosol] + H2O [cytosol] + L-methionine-R-sulfoxide [periplasm] => ADP [cytosol] + H+ [cytosol] + L-methionine-R-sulfoxide [cytosol] + phosphate [cytosol]

737. L-Methionine Sulfoxide diffusion extracellular to periplasm
   L-Methionine Sulfoxide [extracellular space] <=> L-Methionine Sulfoxide [periplasm]

738. L-methionine S-oxide transport via ABC system, periplasmatic
   ATP [cytosol] + H2O [cytosol] + L-Methionine Sulfoxide [periplasm] => ADP [cytosol] + H+ [cytosol] + L-Methionine Sulfoxide [cytosol] + phosphate [cytosol]

739. D-Methionine diffusion extracellular to periplasm
   D-Methionine [extracellular space] <=> D-Methionine [periplasm]

740. D-methionine transport via ABC system, periplasmatic
   ATP [cytosol] + H2O [cytosol] + D-Methionine [periplasm] => ADP [cytosol] + H+ [cytosol] + D-Methionine [cytosol] + phosphate [cytosol]

741. L-methionine diffusion extracellular to periplasm
   L-methionine [extracellular space] <=> L-methionine [periplasm]

742. L-methionine transport via ABC system, periplasmatic
   ATP [cytosol] + H2O [cytosol] + L-methionine [periplasm] => ADP [cytosol] + H+ [cytosol] + L-methionine [cytosol] + phosphate [cytosol]

743. magnesium diffusion extracellular to periplasm
   magnesium [extracellular space] <=> magnesium [periplasm]

744. magnesium transport via ABC system, periplasmatic
   ATP [cytosol] + H2O [cytosol] + magnesium [periplasm] => ADP [cytosol] + H+ [cytosol] + magnesium [cytosol] + phosphate [cytosol]

745. magnesium transport in/out via permease (no H+), periplasmatic
   magnesium [cytosol] <=> magnesium [periplasm]

746. Misonidazole Glucuronide diffusion extracellular to periplasm
   Misonidazole Glucuronide [extracellular space] <=> Misonidazole Glucuronide [periplasm]

747. Glucuronate transport in via proton symport Misonidazole Glucuronide, periplasmatic
   H+ [periplasm] + Misonidazole Glucuronide [periplasm] => H+ [cytosol] + Misonidazole Glucuronide [cytosol]

748. beta-glucuronidase reaction product export Misonidazole, periplasmatic
   Misonidazole [cytosol] => Misonidazole [periplasm]

749. Misonidazole diffusion extracellular to periplasm
   Misonidazole [extracellular space] <=> Misonidazole [periplasm]

750. Menaquinone Secretion/ Uptake (Menaquinone 8), periplasmatic
   Menaquinone 8 [cytosol] <=> Menaquinone 8 [periplasm]

751. Menaquinone 8 diffusion extracellular to periplasm
   Menaquinone 8 [extracellular space] <=> Menaquinone 8 [periplasm]

752. Mn2+ diffusion extracellular to periplasm
   Mn2+ [extracellular space] <=> Mn2+ [periplasm]

753. manganese transport in via proton symport, periplasmatic
   H+ [periplasm] + Mn2+ [periplasm] => H+ [cytosol] + Mn2+ [cytosol]

754. D-Mannitol diffusion extracellular to periplasm
   D-Mannitol [extracellular space] <=> D-Mannitol [periplasm]

755. mannitol transport via PEP:Pyr PTS, periplasmatic
   D-Mannitol [periplasm] + Phosphoenolpyruvate [cytosol] => D-Mannitol 1-phosphate [cytosol] + Pyruvate [cytosol]

756. 3-(n-Morpholino)Propanesulfonic Acid diffusion extracellular to periplasm
   3-(n-Morpholino)Propanesulfonic Acid [extracellular space] <=> 3-(n-Morpholino)Propanesulfonic Acid [periplasm]

757. MOPS transport via ABC system, periplasmatic
   ATP [cytosol] + H2O [cytosol] + 3-(n-Morpholino)Propanesulfonic Acid [periplasm] => ADP [cytosol] + H+ [cytosol] + 3-(n-Morpholino)Propanesulfonic Acid [cytosol] + phosphate [cytosol]

758. Menaquinone 7 secretion, periplasmatic
   Menaquinone 7 [cytosol] => Menaquinone 7 [periplasm]

759. Menaquinone 7 diffusion extracellular to periplasm
   Menaquinone 7 [extracellular space] <=> Menaquinone 7 [periplasm]

760. Morphine 3-Glucuronide diffusion extracellular to periplasm
   Morphine 3-Glucuronide [extracellular space] <=> Morphine 3-Glucuronide [periplasm]

761. Glucuronate transport in via proton symport Morphine 3-Glucuronide, periplasmatic
   H+ [periplasm] + Morphine 3-Glucuronide [periplasm] => H+ [cytosol] + Morphine 3-Glucuronide [cytosol]

762. Morphine 6-Glucuronide diffusion extracellular to periplasm
   Morphine 6-Glucuronide [extracellular space] <=> Morphine 6-Glucuronide [periplasm]

763. Glucuronate transport in via proton symport Morphine 6-Glucuronide, periplasmatic
   H+ [periplasm] + Morphine 6-Glucuronide [periplasm] => H+ [cytosol] + Morphine 6-Glucuronide [cytosol]

764. beta-glucuronidase reaction product export Morphine, periplasmatic
   Morphine [cytosol] => Morphine [periplasm]

765. Morphine diffusion extracellular to periplasm
   Morphine [extracellular space] <=> Morphine [periplasm]

766. methanesulfonate diffusion extracellular to periplasm
   methanesulfonate [extracellular space] <=> methanesulfonate [periplasm]

767. methanesulfonate transport via ABC system (periplasm), periplasmatic
   ATP [cytosol] + H2O [cytosol] + methanesulfonate [periplasm] => ADP [cytosol] + H+ [cytosol] + methanesulfonate [cytosol] + phosphate [cytosol]

768. Transport of Thf, Extracellular , periplasmatic
   5-Methyltetrahydrofolate [cytosol] => 5-Methyltetrahydrofolate [periplasm]

769. Metronidazole Beta-D-Glucuronide diffusion extracellular to periplasm
   Metronidazole Beta-D-Glucuronide [extracellular space] <=> Metronidazole Beta-D-Glucuronide [periplasm]

770. Glucuronate transport in via proton symport Metronidazole Beta-D-Glucuronide, periplasmatic
   H+ [periplasm] + Metronidazole Beta-D-Glucuronide [periplasm] => H+ [cytosol] + Metronidazole Beta-D-Glucuronide [cytosol]

771. beta-glucuronidase reaction product export Metronidazole, periplasmatic
   Metronidazole [cytosol] => Metronidazole [periplasm]

772. Metronidazole diffusion extracellular to periplasm
   Metronidazole [extracellular space] <=> Metronidazole [periplasm]

773. Sodium diffusion extracellular to periplasm
   Sodium [extracellular space] <=> Sodium [periplasm]

774. Nicotinic acid transport by proton symport reversible, periplasmatic
   H+ [cytosol] + Nicotinate [cytosol] <=> H+ [periplasm] + Nicotinate [periplasm]

775. Nicotinate diffusion extracellular to periplasm
   Nicotinate [extracellular space] <=> Nicotinate [periplasm]

776. Sodium Proton Antiporter (H:Na Is 1:1), periplasmatic
   H+ [periplasm] + Sodium [cytosol] <=> H+ [cytosol] + Sodium [periplasm]

777. Nicotinamide transport by proton symport reversible, periplasmatic
   H+ [cytosol] + Nicotinamide [cytosol] <=> H+ [periplasm] + Nicotinamide [periplasm]

778. Nicotinamide diffusion extracellular to periplasm
   Nicotinamide [extracellular space] <=> Nicotinamide [periplasm]

779. Nitrosochloramphenicol diffusion extracellular to periplasm
   Nitrosochloramphenicol [extracellular space] <=> Nitrosochloramphenicol [periplasm]

780. Transport of Ammonium ion, periplasmatic
   Ammonium [periplasm] <=> Ammonium [cytosol]

781. Ammonium diffusion extracellular to periplasm
   Ammonium [extracellular space] <=> Ammonium [periplasm]

782. NMN diffusion extracellular to periplasm
   NMN [extracellular space] <=> NMN [periplasm]

783. NMN permease, periplasmatic
   NMN [periplasm] => NMN [cytosol]

784. Nitrite diffusion extracellular to periplasm
   Nitrite [extracellular space] <=> Nitrite [periplasm]

785. nitrite transport in via proton symport, reversible, periplasmatic
   H+ [periplasm] + Nitrite [periplasm] <=> H+ [cytosol] + Nitrite [cytosol]

786. Nitrate diffusion extracellular to periplasm
   Nitrate [extracellular space] <=> Nitrate [periplasm]

787. nitrate transport via ABC system, periplasmatic, EC 3.6.3.26
   ATP [cytosol] + H2O [cytosol] + Nitrate [periplasm] => ADP [cytosol] + H+ [cytosol] + Nitrate [cytosol] + phosphate [cytosol]

788. nitrate transport in via proton symport, periplasmatic
   H+ [periplasm] + Nitrate [periplasm] => H+ [cytosol] + Nitrate [cytosol]

789. Nisoldipine (M5) Glucuronide diffusion extracellular to periplasm
   Nisoldipine (M5) Glucuronide [extracellular space] <=> Nisoldipine (M5) Glucuronide [periplasm]

790. Glucuronate transport in via proton symport Nisoldipine (M5) Glucuronide, periplasmatic
   H+ [periplasm] + Nisoldipine (M5) Glucuronide [periplasm] => H+ [cytosol] + Nisoldipine (M5) Glucuronide [cytosol]

791. beta-glucuronidase reaction product export Nisoldipine (M5), periplasmatic
   Nisoldipine (M5) [cytosol] => Nisoldipine (M5) [periplasm]

792. Nisoldipine (M5) diffusion extracellular to periplasm
   Nisoldipine (M5) [extracellular space] <=> Nisoldipine (M5) [periplasm]

793. Norverapamil Glucuronide diffusion extracellular to periplasm
   Norverapamil Glucuronide [extracellular space] <=> Norverapamil Glucuronide [periplasm]

794. Glucuronate transport in via proton symport Norverapamil Glucuronide, periplasmatic
   H+ [periplasm] + Norverapamil Glucuronide [periplasm] => H+ [cytosol] + Norverapamil Glucuronide [cytosol]

795. Norverapamil diffusion extracellular to periplasm
   Norverapamil [extracellular space] <=> Norverapamil [periplasm]

796. Nitrazepam, Benzalin, Neozepam diffusion extracellular to periplasm
   Nitrazepam, Benzalin, Neozepam [extracellular space] <=> Nitrazepam, Benzalin, Neozepam [periplasm]

797. N-Hydroxylated Phenacetin Glucuronide diffusion extracellular to periplasm
   N-Hydroxylated Phenacetin Glucuronide [extracellular space] <=> N-Hydroxylated Phenacetin Glucuronide [periplasm]

798. Glucuronate transport in via proton symport N-Hydroxylated Phenacetin Glucuronide, periplasmatic
   N-Hydroxylated Phenacetin Glucuronide [periplasm] + H+ [periplasm] => N-Hydroxylated Phenacetin Glucuronide [cytosol] + H+ [cytosol]

799. beta-glucuronidase reaction product export N-Hydroxylated Phenacetin, periplasmatic
   N-Hydroxylated Phenacetin [cytosol] => N-Hydroxylated Phenacetin [periplasm]

800. N-Hydroxylated Phenacetin diffusion extracellular to periplasm
   N-Hydroxylated Phenacetin [extracellular space] <=> N-Hydroxylated Phenacetin [periplasm]

801. O2 transport in via diffusion, periplasmatic
   O2 [periplasm] => O2 [cytosol]

802. O2 diffusion extracellular to periplasm
   O2 [extracellular space] <=> O2 [periplasm]

803. octadecanoate (n-C18:0) diffusion extracellular to periplasm
   octadecanoate (n-C18:0) [extracellular space] <=> octadecanoate (n-C18:0) [periplasm]

804. Octadecanoate transport via proton symport, periplasmatic
   H+ [periplasm] + octadecanoate (n-C18:0) [periplasm] => H+ [cytosol] + octadecanoate (n-C18:0) [cytosol]

805. O-Desmethylepigalantamine Glucuronide diffusion extracellular to periplasm
   O-Desmethylepigalantamine Glucuronide [extracellular space] <=> O-Desmethylepigalantamine Glucuronide [periplasm]

806. Glucuronate transport in via proton symport O-Desmethylepigalantamine Glucuronide, periplasmatic
   H+ [periplasm] + O-Desmethylepigalantamine Glucuronide [periplasm] => H+ [cytosol] + O-Desmethylepigalantamine Glucuronide [cytosol]

807. beta-glucuronidase reaction product export O-Desmethylepigalantamine, periplasmatic
   O-Desmethylepigalantamine [cytosol] => O-Desmethylepigalantamine [periplasm]

808. O-Desmethylepigalantamine diffusion extracellular to periplasm
   O-Desmethylepigalantamine [extracellular space] <=> O-Desmethylepigalantamine [periplasm]

809. O-Desmethylgalantamine Glucuronide diffusion extracellular to periplasm
   O-Desmethylgalantamine Glucuronide [extracellular space] <=> O-Desmethylgalantamine Glucuronide [periplasm]

810. Glucuronate transport in via proton symport O-Desmethylgalantamine Glucuronide, periplasmatic
   H+ [periplasm] + O-Desmethylgalantamine Glucuronide [periplasm] => H+ [cytosol] + O-Desmethylgalantamine Glucuronide [cytosol]

811. beta-glucuronidase reaction product export O-Desmethylgalantamine, periplasmatic
   O-Desmethylgalantamine [cytosol] => O-Desmethylgalantamine [periplasm]

812. O-Desmethylgalantamine diffusion extracellular to periplasm
   O-Desmethylgalantamine [extracellular space] <=> O-Desmethylgalantamine [periplasm]

813. Etravarine Monohydroxylated Glucuronide (M7) diffusion extracellular to periplasm
   Etravarine Monohydroxylated Glucuronide (M7) [extracellular space] <=> Etravarine Monohydroxylated Glucuronide (M7) [periplasm]

814. Glucuronate transport in via proton symport Etravarine Monohydroxylated Glucuronide (M7), periplasmatic
   H+ [periplasm] + Etravarine Monohydroxylated Glucuronide (M7) [periplasm] => H+ [cytosol] + Etravarine Monohydroxylated Glucuronide (M7) [cytosol]

815. beta-glucuronidase reaction product export Etravarine Monohydroxylated (M1  M2  M3), periplasmatic
   Etravarine Monohydroxylated (M1, M2, M3) [cytosol] => Etravarine Monohydroxylated (M1, M2, M3) [periplasm]

816. Etravarine Monohydroxylated (M1, M2, M3) diffusion extracellular to periplasm
   Etravarine Monohydroxylated (M1, M2, M3) [extracellular space] <=> Etravarine Monohydroxylated (M1, M2, M3) [periplasm]

817. Phenobarbital O-Glucuronide diffusion extracellular to periplasm
   Phenobarbital O-Glucuronide [extracellular space] <=> Phenobarbital O-Glucuronide [periplasm]

818. Glucuronate transport in via proton symport Phenobarbital O-Glucuronide, periplasmatic
   H+ [periplasm] + Phenobarbital O-Glucuronide [periplasm] => H+ [cytosol] + Phenobarbital O-Glucuronide [cytosol]

819. beta-glucuronidase reaction product export P-Hydroxyphenobarbital, periplasmatic
   P-Hydroxyphenobarbital [cytosol] => P-Hydroxyphenobarbital [periplasm]

820. P-Hydroxyphenobarbital diffusion extracellular to periplasm
   P-Hydroxyphenobarbital [extracellular space] <=> P-Hydroxyphenobarbital [periplasm]

821. Oxalate secretion by diffusion, periplasmatic
   oxalate(2-) [cytosol] => oxalate(2-) [periplasm]

822. oxalate(2-) diffusion extracellular to periplasm
   oxalate(2-) [extracellular space] <=> oxalate(2-) [periplasm]

823. phenylacetate diffusion extracellular to periplasm
   phenylacetate [extracellular space] <=> phenylacetate [periplasm]

824. phenylacetate transport in via proton symporter, periplasmatic
   H+ [periplasm] + phenylacetate [periplasm] <=> H+ [cytosol] + phenylacetate [cytosol]

825. Lead diffusion extracellular to periplasm
   Lead [extracellular space] <=> Lead [periplasm]

826. Lead (Pb+2) ABC transporter, periplasmatic
   ATP [cytosol] + H2O [cytosol] + Lead [cytosol] => ADP [cytosol] + H+ [cytosol] + Lead [periplasm] + phosphate [cytosol]

827. Protoheme diffusion extracellular to periplasm
   Protoheme [extracellular space] <=> Protoheme [periplasm]

828. Heme transport via ABC system, periplasmatic
   ATP [cytosol] + H2O [cytosol] + Protoheme [periplasm] => ADP [cytosol] + H+ [cytosol] + Protoheme [cytosol] + phosphate [cytosol]

829. L-phenylalanine diffusion extracellular to periplasm
   L-phenylalanine [extracellular space] <=> L-phenylalanine [periplasm]

830. L-phenylalanine reversible transport via proton symport, periplasmatic
   H+ [periplasm] + L-phenylalanine [periplasm] <=> H+ [cytosol] + L-phenylalanine [cytosol]

831. 3-(3-Hydroxyphenyl)Propionate Glucuronide diffusion extracellular to periplasm
   3-(3-Hydroxyphenyl)Propionate Glucuronide [extracellular space] <=> 3-(3-Hydroxyphenyl)Propionate Glucuronide [periplasm]

832. Glucuronate transport in via proton symport 3-(3-Hydroxyphenyl)Propionate Glucuronide, periplasmatic
   H+ [periplasm] + 3-(3-Hydroxyphenyl)Propionate Glucuronide [periplasm] => H+ [cytosol] + 3-(3-Hydroxyphenyl)Propionate Glucuronide [cytosol]

833. beta-glucuronidase reaction product export 3-(3-hydroxyphenyl)propionate, periplasmatic
   p-hydroxyphenylpropionic acid [cytosol] => p-hydroxyphenylpropionic acid [periplasm]

834. p-hydroxyphenylpropionic acid diffusion extracellular to periplasm
   p-hydroxyphenylpropionic acid [extracellular space] <=> p-hydroxyphenylpropionic acid [periplasm]

835. Phenacetin Glucuronide diffusion extracellular to periplasm
   Phenacetin Glucuronide [extracellular space] <=> Phenacetin Glucuronide [periplasm]

836. Glucuronate transport in via proton symport Phenacetin Glucuronide, periplasmatic
   H+ [periplasm] + Phenacetin Glucuronide [periplasm] => H+ [cytosol] + Phenacetin Glucuronide [cytosol]

837. phosphate transport via ABC system, periplasmatic
   ATP [cytosol] + H2O [cytosol] + phosphate [periplasm] => ADP [cytosol] + H+ [cytosol] + 2 phosphate [cytosol]

838. PIt6b irreversible, periplasmatic
   H+ [periplasm] + phosphate [periplasm] => H+ [cytosol] + phosphate [cytosol]

839. PIt7ir, periplasmatic
   3 Sodium [periplasm] + phosphate [periplasm] => 3 Sodium [cytosol] + phosphate [cytosol]

840. hydrogenphosphate diffusion extracellular to periplasm
   phosphate [extracellular space] <=> phosphate [periplasm]

841. (R)-Pantothenate diffusion extracellular to periplasm
   (R)-Pantothenate [extracellular space] <=> (R)-Pantothenate [periplasm]

842. Pantothenate sodium symporter, periplasmatic
   Sodium [periplasm] + (R)-Pantothenate [periplasm] => Sodium [cytosol] + (R)-Pantothenate [cytosol]

843. Propionate transport via proton symport reversible, periplasmatic
   H+ [cytosol] + Propionate [cytosol] <=> H+ [periplasm] + Propionate [periplasm]

844. propionate diffusion extracellular to periplasm
   Propionate [extracellular space] <=> Propionate [periplasm]

845. Diphosphate exporter, periplasmatic
   Diphosphate [cytosol] => Diphosphate [periplasm]

846. Diphosphate diffusion extracellular to periplasm
   Diphosphate [extracellular space] <=> Diphosphate [periplasm]

847. Phenylpropanoate diffusion extracellular to periplasm
   Phenylpropanoate [extracellular space] <=> Phenylpropanoate [periplasm]

848. 3-phenylpropionate transport via proton symport, reversible, periplasmatic
   H+ [periplasm] + Phenylpropanoate [periplasm] <=> H+ [cytosol] + Phenylpropanoate [cytosol]

849. Probenecid Acyl Beta-D-Glucuronide diffusion extracellular to periplasm
   Probenecid Acyl Beta-D-Glucuronide [extracellular space] <=> Probenecid Acyl Beta-D-Glucuronide [periplasm]

850. Glucuronate transport in via proton symport Probenecid Acyl Beta-D-Glucuronide, periplasmatic
   H+ [periplasm] + Probenecid Acyl Beta-D-Glucuronide [periplasm] => H+ [cytosol] + Probenecid Acyl Beta-D-Glucuronide [cytosol]

851. beta-glucuronidase reaction product export Probenecid, periplasmatic
   Probenecid [cytosol] => Probenecid [periplasm]

852. Probenecid diffusion extracellular to periplasm
   Probenecid [extracellular space] <=> Probenecid [periplasm]

853. Prontosil Glucuronide diffusion extracellular to periplasm
   Prontosil Glucuronide [extracellular space] <=> Prontosil Glucuronide [periplasm]

854. Glucuronate transport in via proton symport Prontosil Glucuronide, periplasmatic
   H+ [periplasm] + Prontosil Glucuronide [periplasm] => H+ [cytosol] + Prontosil Glucuronide [cytosol]

855. beta-glucuronidase reaction product export Prontosil, periplasmatic
   Prontosil [cytosol] => Prontosil [periplasm]

856. Prontosil diffusion extracellular to periplasm
   Prontosil [extracellular space] <=> Prontosil [periplasm]

857. Propranolol Glucuronide diffusion extracellular to periplasm
   Propranolol Glucuronide [extracellular space] <=> Propranolol Glucuronide [periplasm]

858. Glucuronate transport in via proton symport Propranolol Glucuronide, periplasmatic
   H+ [periplasm] + Propranolol Glucuronide [periplasm] => H+ [cytosol] + Propranolol Glucuronide [cytosol]

859. beta-glucuronidase reaction product export Propranolol, periplasmatic
   Propranolol [cytosol] => Propranolol [periplasm]

860. Propranolol diffusion extracellular to periplasm
   Propranolol [extracellular space] <=> Propranolol [periplasm]

861. L-proline diffusion extracellular to periplasm
   L-proline [extracellular space] <=> L-proline [periplasm]

862. Transport of Proline via Pat4, periplasmatic
   L-proline [periplasm] <=> L-proline [cytosol]

863. L-proline transport via ABC system, periplasmatic
   ATP [cytosol] + H2O [cytosol] + L-proline [periplasm] => ADP [cytosol] + H+ [cytosol] + phosphate [cytosol] + L-proline [cytosol]

864. L proline transport in via proton symport, periplasmatic
   H+ [periplasm] + L-proline [periplasm] => H+ [cytosol] + L-proline [cytosol]

865. Na+/Proline-L Symporter, periplasmatic
   Sodium [periplasm] + L-proline [periplasm] => Sodium [cytosol] + L-proline [cytosol]

866. Paroxetine Mii Glucuronide diffusion extracellular to periplasm
   Paroxetine Mii Glucuronide [extracellular space] <=> Paroxetine Mii Glucuronide [periplasm]

867. Glucuronate transport in via proton symport Paroxetine Mii Glucuronide, periplasmatic
   H+ [periplasm] + Paroxetine Mii Glucuronide [periplasm] => H+ [cytosol] + Paroxetine Mii Glucuronide [cytosol]

868. beta-glucuronidase reaction product export Paroxetine Mii, periplasmatic
   Paroxetine Mii [cytosol] => Paroxetine Mii [periplasm]

869. Paroxetine Mii diffusion extracellular to periplasm
   Paroxetine Mii [extracellular space] <=> Paroxetine Mii [periplasm]

870. Paroxetine Mi Glucuronide diffusion extracellular to periplasm
   Paroxetine Mi Glucuronide [extracellular space] <=> Paroxetine Mi Glucuronide [periplasm]

871. Glucuronate transport in via proton symport Paroxetine Mi Glucuronide, periplasmatic
   H+ [periplasm] + Paroxetine Mi Glucuronide [periplasm] => H+ [cytosol] + Paroxetine Mi Glucuronide [cytosol]

872. beta-glucuronidase reaction product export Paroxetine Mi, periplasmatic
   Paroxetine Mi [cytosol] => Paroxetine Mi [periplasm]

873. Paroxetine Mi diffusion extracellular to periplasm
   Paroxetine Mi [extracellular space] <=> Paroxetine Mi [periplasm]

874. pitavastatin-glucuronide diffusion extracellular to periplasm
   pitavastatin-glucuronide [extracellular space] <=> pitavastatin-glucuronide [periplasm]

875. Glucuronate transport in via proton symport pitavastatin-glucuronide, periplasmatic
   H+ [periplasm] + pitavastatin-glucuronide [periplasm] => H+ [cytosol] + pitavastatin-glucuronide [cytosol]

876. beta-glucuronidase reaction product export pitavastatin, periplasmatic
   pitavastatin [cytosol] => pitavastatin [periplasm]

877. pitavastatin diffusion extracellular to periplasm
   pitavastatin [extracellular space] <=> pitavastatin [periplasm]

878. pravastatin glucuronide diffusion extracellular to periplasm
   pravastatin glucuronide [extracellular space] <=> pravastatin glucuronide [periplasm]

879. Glucuronate transport in via proton symport pravastatin glucuronide, periplasmatic
   H+ [periplasm] + pravastatin glucuronide [periplasm] => H+ [cytosol] + pravastatin glucuronide [cytosol]

880. beta-glucuronidase reaction product export pravastatin, periplasmatic
   pravastatin [cytosol] => pravastatin [periplasm]

881. pravastatin diffusion extracellular to periplasm
   pravastatin [extracellular space] <=> pravastatin [periplasm]

882. Pyridoxamine diffusion extracellular to periplasm
   Pyridoxamine [extracellular space] <=> Pyridoxamine [periplasm]

883. Pyridoxamine transport via ECF transporter, periplasmatic
   ATP [cytosol] + H2O [cytosol] + Pyridoxamine [periplasm] => ADP [cytosol] + H+ [cytosol] + phosphate [cytosol] + Pyridoxamine [cytosol]

884. Pyridoxine diffusion extracellular to periplasm
   Pyridoxine [extracellular space] <=> Pyridoxine [periplasm]

885. Pyridoxine transport via ECF transporter, periplasmatic
   ATP [cytosol] + H2O [cytosol] + Pyridoxine [periplasm] => ADP [cytosol] + H+ [cytosol] + phosphate [cytosol] + Pyridoxine [cytosol]

886. Pyridoxal diffusion extracellular to periplasm
   Pyridoxal [extracellular space] <=> Pyridoxal [periplasm]

887. Pyridoxal transport via ECF transporter, periplasmatic
   ATP [cytosol] + H2O [cytosol] + Pyridoxal [periplasm] => ADP [cytosol] + H+ [cytosol] + phosphate [cytosol] + Pyridoxal [cytosol]

888. Lactam N-Glucuronide Of R406 diffusion extracellular to periplasm
   Lactam N-Glucuronide Of R406 [extracellular space] <=> Lactam N-Glucuronide Of R406 [periplasm]

889. Glucuronate transport in via proton symport Lactam N-Glucuronide Of R406, periplasmatic
   H+ [periplasm] + Lactam N-Glucuronide Of R406 [periplasm] => H+ [cytosol] + Lactam N-Glucuronide Of R406 [cytosol]

890. beta-glucuronidase reaction product export R406, periplasmatic
   R406 [cytosol] => R406 [periplasm]

891. R406 diffusion extracellular to periplasm
   R406 [extracellular space] <=> R406 [periplasm]

892. Glucuronide R529 diffusion extracellular to periplasm
   Glucuronide R529 [extracellular space] <=> Glucuronide R529 [periplasm]

893. Glucuronate transport in via proton symport Glucuronide R529, periplasmatic
   H+ [periplasm] + Glucuronide R529 [periplasm] => H+ [cytosol] + Glucuronide R529 [cytosol]

894. beta-glucuronidase reaction product export R529, periplasmatic
   R529 [cytosol] => R529 [periplasm]

895. R529 diffusion extracellular to periplasm
   R529 [extracellular space] <=> R529 [periplasm]

896. R788 (Fostamatinib) diffusion extracellular to periplasm
   R788 (Fostamatinib) [extracellular space] <=> R788 (Fostamatinib) [periplasm]

897. regorafenib-N-?î?Ö-glucuronide diffusion extracellular to periplasm
   regorafenib-N-ß-glucuronide [extracellular space] <=> regorafenib-N-ß-glucuronide [periplasm]

898. Glucuronate transport in via proton symport regorafenib-glucuronide, periplasmatic
   H+ [periplasm] + regorafenib-N-ß-glucuronide [periplasm] => H+ [cytosol] + regorafenib-N-ß-glucuronide [cytosol]

899. beta-glucuronidase reaction product export regorafenib, periplasmatic
   Regorafenib [cytosol] => Regorafenib [periplasm]

900. Regorafenib diffusion extracellular to periplasm
   Regorafenib [extracellular space] <=> Regorafenib [periplasm]

901. Repaglinide Acyl-Beta-D-Glucuronide diffusion extracellular to periplasm
   Repaglinide Acyl-Beta-D-Glucuronide [extracellular space] <=> Repaglinide Acyl-Beta-D-Glucuronide [periplasm]

902. Glucuronate transport in via proton symport Repaglinide Acyl-Beta-D-Glucuronide, periplasmatic
   H+ [periplasm] + Repaglinide Acyl-Beta-D-Glucuronide [periplasm] => H+ [cytosol] + Repaglinide Acyl-Beta-D-Glucuronide [cytosol]

903. beta-glucuronidase reaction product export Repaglinide, periplasmatic
   Repaglinide [cytosol] => Repaglinide [periplasm]

904. Repaglinide diffusion extracellular to periplasm
   Repaglinide [extracellular space] <=> Repaglinide [periplasm]

905. Riboflavin diffusion extracellular to periplasm
   Riboflavin [extracellular space] <=> Riboflavin [periplasm]

906. riboflavin transport in via proton symport reversible, periplasmatic
   H+ [periplasm] + Riboflavin [periplasm] <=> H+ [cytosol] + Riboflavin [cytosol]

907. D-ribose diffusion extracellular to periplasm
   D-ribose [extracellular space] <=> D-ribose [periplasm]

908. D-ribose transport via ABC system, periplasmatic, EC 3.6.3.17
   ATP [cytosol] + H2O [cytosol] + D-ribose [periplasm] => ADP [cytosol] + H+ [cytosol] + phosphate [cytosol] + D-ribose [cytosol]

909. D-ribose transport out via ABC system, periplasmatic
   ATP [cytosol] + H2O [cytosol] + D-ribose [cytosol] => ADP [cytosol] + H+ [cytosol] + phosphate [cytosol] + D-ribose [periplasm]

910. SKF 104557 Carbamyl Glucuronide diffusion extracellular to periplasm
   SKF 104557 Carbamyl Glucuronide [extracellular space] <=> SKF 104557 Carbamyl Glucuronide [periplasm]

Subsystem: Transport, periplasmatic